Threonine and Homoserine Biosynthesis in Staphylococcus aureus subsp. aureus NCTC 8325
Subsystem of Staphylococcus_aureus_subsp._aureus_NCTC_8325_SEED_model (yw595/SEED), a genome-scale metabolic model of Staphylococcus aureus subsp. aureus NCTC 8325. It holds 4 reactions and 5 genes.

1. L-Homoserine:NAD+ oxidoreductase (rxn01301), EC 1.1.1.3
   NAD + L-Homoserine <=> NADH + H+ + L-Aspartate4-semialdehyde  (cytosol)
   Genes: peg.1261

2. O-Phospho-L-homoserine phospho-lyase (adding water) (rxn01069), EC 4.2.99.2
   H2O + O-Phospho-L-homoserine => Phosphate + H+ + L-Threonine  (cytosol)
   Genes: peg.1262

3. ATP:L-aspartate 4-phosphotransferase (rxn00337), EC 2.7.2.4
   ATP + L-Aspartate + H+ <=> ADP + 4-Phospho-L-aspartate  (cytosol)
   Genes: (peg.1280) or (peg.1313)

4. L-Aspartate-4-semialdehyde:NADP+ oxidoreductase (phosphorylating) (rxn01643), EC 1.2.1.11
   NADPH + 4-Phospho-L-aspartate => NADP + Phosphate + L-Aspartate4-semialdehyde  (cytosol)
   Genes: peg.1314